One subsystem of Eubacterium_12 (cgj-tang/MAMBO_MCMC_run), a genome-scale metabolic model of an organism or community that the file does not name: 10 reactions.
The model file names no subsystems; reactions are grouped by the subsystem or pathway that their identifiers have in BiGG, VMH, KEGG or MetaCyc, so a group may be only a fragment of its pathway.

1. rxn03397_c0, EC 2.1.1.201
   S-Adenosyl-L-methionine + 2-Octaprenyl-6-methoxy-1,4-benzoquinone -> S-Adenosyl-homocysteine + H+ + 2-Octaprenyl-3-methyl-6-methoxy-1,4-benzoquinone  (cytosol_0)
   Genes: unknown gene

2. 2-Octaprenyl-3-methyl-6-methoxy-1,4-benzoquinone ,NADPH2:oxygen, EC 1.14.13.-
   NADPH + O2 + 2-Octaprenyl-3-methyl-6-methoxy-1,4-benzoquinone -> H2O + NADP + 2-Octaprenyl-3-methyl-5-hydroxy-6-methoxy-1,4-benzoquinone  (cytosol_0)
   Genes: unknown gene

3. 3-demethylubiquinone-9 3-o-methyltransferase, EC 2.1.1.64
   S-Adenosyl-L-methionine + 2-Octaprenyl-3-methyl-5-hydroxy-6-methoxy-1,4-benzoquinone -> S-Adenosyl-homocysteine + Ubiquinone-8  (cytosol_0)
   Genes: unknown gene

4. Chorismate hydroxymutase, EC 5.4.4.2, 5.4.99.6
   Isochorismate -> Chorismate  (cytosol_0)
   Genes: unknown gene

5. chorismate pyruvate-lyase (4-hydroxybenzoate-forming), EC 4.1.3.40
   Chorismate -> Pyruvate + 4-Hydroxybenzoate  (cytosol_0)
   Genes: unknown gene

6. Hydroxybenzoate octaprenyltransferase, EC 2.5.1.-, 2.5.1.39
   4-Hydroxybenzoate + Farnesylfarnesylgeraniol -> PPi + 3-Octaprenyl-4-hydroxybenzoate  (cytosol_0)
   Genes: unknown gene

7. Octaprenyl-hydroxybenzoate decarboxylase, EC 4.1.1.-
   H+ + 3-Octaprenyl-4-hydroxybenzoate -> CO2 + 2-Octaprenylphenol  (cytosol_0)
   Genes: unknown gene

8. O-Succinylbenzoate:CoA ligase (AMP-forming), EC 6.2.1.26
   PPi + AMP + Succinylbenzoyl-CoA -> ATP + CoA + H+ + Succinylbenzoate  (cytosol_0)
   Genes: unknown gene

9. O-succinylbenzoate-CoA synthase, EC 4.2.1.113
   H2O + Succinylbenzoate -> SHCHC  (cytosol_0)
   Genes: unknown gene

10. 2-octaprenyl-6-hydroxyphenol methylase, EC 2.1.1.222
   S-Adenosyl-L-methionine + 2-Octaprenyl-6-hydroxyphenol -> S-Adenosyl-homocysteine + H+ + 2-Octaprenyl-6-methoxyphenol  (cytosol_0)
   Genes: unknown gene

Subsystem: Ubiquinone and other terpenoid-quinone biosynthesis